# De Novo Triacylglycerol Biosynthesis TG(15:0/18:2(9Z,12Z)/20:3(8Z,11Z,14Z)) (SMP0032636, PW033536)

Organism: Homo sapiens
Category: Metabolic

## Description
A triglyceride (TG, triacylglycerol, TAG, or triacylglyceride) is an ester derived from glycerol and three fatty acids. Triglycerides are the main constituents of body fat in humans and other animals, as well as vegetable fat. They are also present in the blood to enable the bidirectional transference of adipose fat and blood glucose from the liver, and are a major component of human skin oils. (Wikipedia) De novo biosynthesis of triglycerides is also known as the phosphatidic acid pathway, and it is mainly associated with the liver and adipose tissue. All membrane-localized enzymes are coloured dark green in the image. First, dihydroxyacetone phosphate (or glycerone phosphate) from glycolysis is used by the cytosolic enzyme glycerol-3-phosphate dehydrogenase [NAD(+)] to synthesize sn-glycerol 3-phosphate. Second, the mitochondrial outer membrane enzyme glycerol-3-phosphate acyltransferase esterifies an acyl-group to the sn-1 position of sn-glycerol 3-phosphate to form 1-acyl-sn-glycerol 3-phosphate (lysophosphatidic acid or LPA). The next three steps are localized to the endoplasmic reticulum membrane. The enzyme 1-acyl-sn-glycerol-3-phosphate acyltransferase converts LPA into phosphatidic acid (1,2-diacyl-sn-glycerol 3-phosphate) by esterifying an acyl-group to the sn-2 position of the glycerol backbone. Next, magnesium-dependent phosphatidate phosphatase catalyzes the conversion of phosphatidic acid into diacylglycerol. Last, the enzyme diacylglycerol O-acyltransferase synthesizes triacylglycerol from diacylglycerol and a fatty acyl-CoA.

## Proteins
Glycerol-3-phosphate acyltransferase 1, mitochondrial (GPAM, Q9HCL2); Glycerol-3-phosphate dehydrogenase [NAD(+)], cytoplasmic (GPD1, P21695); 1-acyl-sn-glycerol-3-phosphate acyltransferase alpha (AGPAT1, Q99943); Diacylglycerol O-acyltransferase 1 (DGAT1, O75907); Phosphatidate phosphatase LPIN1 (LPIN1, Q14693)

## Metabolites
Coenzyme A; DG(15:0/18:2(9Z,12Z)/0:0); Dihomo-gamma-Linolenoyl-CoA; Dihydroxyacetone phosphate; Glycerol 3-phosphate; Hydrogen Ion; LPA(15:0/0:0); Linoleoyl-CoA; NAD; NADH; PA(15:0/18:2(9Z,12Z)); Pentadecanoyl-CoA; Phosphate; TG(15:0/18:2(9Z,12Z)/20:3(8Z,11Z,14Z)); Water

## Reactions and transport
1. NADH + Dihydroxyacetone phosphate + Hydrogen Ion => NAD + Glycerol 3-phosphate; enzyme: Glycerol-3-phosphate dehydrogenase [NAD(+)], cytoplasmic (GPD1)
2. Pentadecanoyl-CoA + Glycerol 3-phosphate => Coenzyme A + LPA(15:0/0:0); enzyme: Glycerol-3-phosphate acyltransferase 1, mitochondrial (GPAM)
3. Linoleoyl-CoA + LPA(15:0/0:0) => Coenzyme A + PA(15:0/18:2(9Z,12Z)); enzyme: 1-acyl-sn-glycerol-3-phosphate acyltransferase alpha (AGPAT1)
4. Water + PA(15:0/18:2(9Z,12Z)) => DG(15:0/18:2(9Z,12Z)/0:0) + Phosphate; enzyme: Phosphatidate phosphatase LPIN1 (LPIN1)
5. DG(15:0/18:2(9Z,12Z)/0:0) + Dihomo-gamma-Linolenoyl-CoA => Coenzyme A + TG(15:0/18:2(9Z,12Z)/20:3(8Z,11Z,14Z)); enzyme: Diacylglycerol O-acyltransferase 1 (DGAT1)

## Linked pathways
Glycolysis via Dihydroxyacetone phosphate

## References
PMID 18238778, PMID 21873652, PMID 16214399, PMID 8944226, PMID 24549054, PMID 7772607, PMID 14702039, PMID 17974005